KBase model GCF_000025085.1: Fatty acid elongation
Organism: Staphylococcus lugdunensis HKU09-01
12 reactions and 3 genes.
The model file names no subsystems; reactions are grouped by the subsystem or pathway that their identifiers have in BiGG, VMH, KEGG or MetaCyc, so a group may be only a fragment of its pathway.

- NAD + (S)-3-Hydroxyhexadecanoyl-CoA ⇌ NADH + H+ + 3-Oxopalmitoyl-CoA in the cytosol. (S)-3-Hydroxyhexadecanoyl-CoA:NAD+ oxidoreductase (EC 1.1.1.211, 1.1.1.35), encoded by SLGD_RS03355.
- Acetyl-CoA + Myristoyl-CoA ⇌ CoA + 3-Oxopalmitoyl-CoA in the cytosol. myristoyl-CoA:acetylCoA C-myristoyltransferase (EC 2.3.1.155, 2.3.1.16), encoded by SLGD_RS08150 and SLGD_RS02165.
- Acetyl-CoA + Hexanoyl-CoA ⇌ CoA + 3-Oxooctanoyl-CoA in the cytosol. Hexanoyl-CoA:acetyl-CoA C-acyltransferase (EC 2.3.1.16), encoded by SLGD_RS08150 and SLGD_RS02165.
- NAD + (S)-Hydroxyoctanoyl-CoA ⇌ NADH + H+ + 3-Oxooctanoyl-CoA in the cytosol. (S)-Hydroxyoctanoyl-CoA:NAD+ oxidoreductase (EC 1.1.1.211, 1.1.1.35), encoded by SLGD_RS03355.
- NAD + (S)-3-Hydroxytetradecanoyl-CoA ⇌ NADH + H+ + 3-Oxotetradecanoyl-CoA in the cytosol. (S)-3-Hydroxytetradecanoyl-CoA:NAD+ oxidoreductase (EC 1.1.1.211, 1.1.1.35), encoded by SLGD_RS03355.
- Acetyl-CoA + Lauroyl-CoA ⇌ CoA + 3-Oxotetradecanoyl-CoA in the cytosol. Lauroyl-CoA:acetyl-CoA C-acyltransferase (EC 2.3.1.16), encoded by SLGD_RS08150 and SLGD_RS02165.
- NAD + (S)-Hydroxydecanoyl-CoA ⇌ NADH + H+ + 3-Oxodecanoyl-CoA in the cytosol. (S)-Hydroxydecanoyl-CoA:NAD+ oxidoreductase (EC 1.1.1.211, 1.1.1.35), encoded by SLGD_RS03355.
- Acetyl-CoA + Octanoyl-CoA ⇌ CoA + 3-Oxodecanoyl-CoA in the cytosol. Octanoyl-CoA:acetyl-CoA C-acyltransferase (EC 2.3.1.16), encoded by SLGD_RS08150 and SLGD_RS02165.
- Acetyl-CoA + Decanoyl-CoA ⇌ CoA + 3-Oxododecanoyl-CoA in the cytosol. Decanoyl-CoA:acetyl-CoA C-acyltransferase (EC 2.3.1.16), encoded by SLGD_RS08150 and SLGD_RS02165.
- NAD + (S)-3-Hydroxydodecanoyl-CoA ⇌ NADH + H+ + 3-Oxododecanoyl-CoA in the cytosol. (S)-3-Hydroxydodecanoyl-CoA:NAD+ oxidoreductase (EC 1.1.1.211, 1.1.1.35), encoded by SLGD_RS03355.
- NAD + (S)-Hydroxyhexanoyl-CoA ⇌ NADH + H+ + 3-Oxohexanoyl-CoA in the cytosol. (S)-Hydroxyhexanoyl-CoA:NAD+ oxidoreductase (EC 1.1.1.211, 1.1.1.35), encoded by SLGD_RS03355.
- Acetyl-CoA + Butyryl-CoA ⇌ CoA + 3-Oxohexanoyl-CoA in the cytosol. butanoyl-CoA:acetyl-CoA C-butanoyltransferase (EC 2.3.1.16, 2.3.1.9), encoded by (SLGD_RS08150 and SLGD_RS02165) or (SLGD_RS08150 and SLGD_RS02165).

Genes: SLGD_RS03355, SLGD_RS08150, SLGD_RS02165